Pathway: Pentose phosphate pathway - Enterobacter sp. JJBC
KEGG pathway entj00030
Organism: Enterobacter sp. JJBC (Prokaryotes > Bacteria > Enterobacteria > Enterobacter)
The steps and any description are KEGG's general ones. This genome's genes are matched to them by orthology.
Only part of this genome's gene assignments is listed here.
Class: Metabolism > Carbohydrate metabolism

The pentose phosphate pathway is a process of glucose turnover that produces NADPH as reducing equivalents and pentoses as essential parts of nucleotides. There are two different phases in the pathway. One is irreversible oxidative phase in which glucose-6P is converted to ribulose-5P by oxidative decarboxylation, and NADPH is generated. The other is reversible non-oxidative phase in which phosphorylated sugars are interconverted to generate xylulose-5P, ribulose-5P, and ribose-5P. Phosphoribosyl pyrophosphate (PRPP) formed from ribose-5P is an activated compound used in the biosynthesis of histidine and purine/pyrimidine nucleotides. This pathway map also shows the Entner-Doudoroff pathway where 6-P-gluconate is dehydrated and then cleaved into pyruvate and glyceraldehyde-3P.

Pentose phosphate pathway, non-oxidative phase, fructose-6P => ribose-5P (module M00007, complete in this genome):
1. D-Fructose 6-phosphate + D-Glyceraldehyde 3-phosphate <=> D-Erythrose 4-phosphate + D-Xylulose 5-phosphate (R01067, EC 2.2.1.1). Catalysed by transketolase: tkt (RY075_16440).
2. D-Erythrose 4-phosphate + D-Fructose 6-phosphate <=> Sedoheptulose 7-phosphate + D-Glyceraldehyde 3-phosphate. Sedoheptulose 7-phosphate + D-Glyceraldehyde 3-phosphate <=> D-Erythrose 4-phosphate + D-Fructose 6-phosphate (R08575, EC 2.2.1.2). Catalysed by transaldolase: tal (RY075_03955), tal (RY075_16435).
3. Sedoheptulose 7-phosphate + D-Glyceraldehyde 3-phosphate <=> D-Ribose 5-phosphate + D-Xylulose 5-phosphate (R01641, EC 2.2.1.1). Catalysed by transketolase: tkt.
4. D-Xylulose 5-phosphate <=> D-Ribulose 5-phosphate. Reaction R01529.
5. D-Ribulose 5-phosphate <=> D-Ribose 5-phosphate. D-Ribose 5-phosphate <=> D-Ribulose 5-phosphate (R01056, EC 5.3.1.6). Catalysed by ribose 5-phosphate isomerase A: rpiA (RY075_19010).

Entner-Doudoroff pathway, glucose-6P => glyceraldehyde-3P + pyruvate (module M00008, complete in this genome):
1. beta-D-Glucose 6-phosphate => D-Glucono-1,5-lactone 6-phosphate. beta-D-Glucose 6-phosphate + NADP+ <=> D-Glucono-1,5-lactone 6-phosphate + NADPH + H+ (R02736, EC 1.1.1.363, 1.1.1.49). Catalysed by glucose-6-phosphate 1-dehydrogenase: zwf (RY075_14050).
2. D-Glucono-1,5-lactone 6-phosphate => 6-Phospho-D-gluconate. Reaction R02035.
3. 6-Phospho-D-gluconate => 2-Dehydro-3-deoxy-6-phospho-D-gluconate. 6-Phospho-D-gluconate <=> 2-Dehydro-3-deoxy-6-phospho-D-gluconate + H2O (R02036, EC 4.2.1.12). Catalysed by phosphogluconate dehydratase: edd (RY075_14045).
4. 2-Dehydro-3-deoxy-6-phospho-D-gluconate <=> D-Glyceraldehyde 3-phosphate + Pyruvate (R05605, EC 4.1.2.14). Catalysed by 2-dehydro-3-deoxyphosphogluconate aldolase / (4S)-4-hydroxy-2-oxoglutarate aldolase: kdgA (RY075_14040).

Pentose phosphate pathway (Pentose phosphate cycle) (module M00004, partly present):
1. beta-D-Glucose 6-phosphate => D-Glucono-1,5-lactone 6-phosphate. Reaction R02736 (zwf), as in step 1 of module M00008. Alternatively: beta-D-Glucose 6-phosphate + NAD+ <=> D-Glucono-1,5-lactone 6-phosphate + NADH + H+ (R10907, EC 1.1.1.363). Catalysed by glucose-6-phosphate 1-dehydrogenase: zwf.
2. D-Glucono-1,5-lactone 6-phosphate => 6-Phospho-D-gluconate. Reaction R02035.
3. 6-Phospho-D-gluconate => D-Ribulose 5-phosphate. 6-Phospho-D-gluconate + NADP+ <=> D-Ribulose 5-phosphate + CO2 + NADPH + H+ (R01528, EC 1.1.1.44). Catalysed by 6-phosphogluconate dehydrogenase: gndA (RY075_14945). Alternatively: 6-Phospho-D-gluconate + NAD+ <=> D-Ribulose 5-phosphate + CO2 + NADH + H+ (R10221, EC 1.1.1.343). Catalysed by 6-phosphogluconate dehydrogenase: gndA.
4. D-Ribulose 5-phosphate <=> D-Xylulose 5-phosphate. Reaction R01529.
5. From the product of step 3: D-Ribulose 5-phosphate <=> D-Ribose 5-phosphate. Reaction R01056 (rpiA), as in step 5 of module M00007.
6. D-Ribose 5-phosphate + D-Xylulose 5-phosphate <=> Sedoheptulose 7-phosphate + D-Glyceraldehyde 3-phosphate. Reaction R01641 (tkt), as in step 3 of module M00007.
7. Sedoheptulose 7-phosphate + D-Glyceraldehyde 3-phosphate <=> D-Erythrose 4-phosphate + D-Fructose 6-phosphate. Reaction R08575 (tal), as in step 2 of module M00007.
8. D-Erythrose 4-phosphate + D-Xylulose 5-phosphate <=> D-Fructose 6-phosphate + D-Glyceraldehyde 3-phosphate. Reaction R01067 (tkt), as in step 1 of module M00007.
9. D-Fructose 6-phosphate <=> alpha-D-Glucose 6-phosphate. alpha-D-Glucose 6-phosphate <=> D-Fructose 6-phosphate (R13199, EC 5.3.1.9). Catalysed by glucose-6-phosphate isomerase: pgi (RY075_01500).
10. alpha-D-Glucose 6-phosphate <=> beta-D-Glucose 6-phosphate (R02739, EC 5.3.1.9). Catalysed by glucose-6-phosphate isomerase: pgi.

Further reactions:
- D-Fructose 6-phosphate => D-Fructose 1,6-bisphosphate. ATP + D-Fructose 6-phosphate <=> ADP + D-Fructose 1,6-bisphosphate (R00756, EC 2.7.1.11). Catalysed by 6-phosphofructokinase 1: pfkA (RY075_22700); 6-phosphofructokinase 2: pfkB (RY075_09485).
- D-Fructose 1,6-bisphosphate <=> D-Glyceraldehyde 3-phosphate. D-Fructose 1,6-bisphosphate <=> Glycerone phosphate + D-Glyceraldehyde 3-phosphate (R01068, EC 4.1.2.13). Catalysed by fructose-bisphosphate aldolase, class I: fbaB (RY075_15190).
- D-Ribose 5-phosphate <=> 5-Phospho-alpha-D-ribose 1-diphosphate. ATP + D-Ribose 5-phosphate <=> AMP + 5-Phospho-alpha-D-ribose 1-diphosphate (R01049, EC 2.7.6.1). Catalysed by ribose-phosphate pyrophosphokinase: prs (RY075_13455).
- D-Fructose 1,6-bisphosphate => D-Fructose 6-phosphate. D-Fructose 1,6-bisphosphate + H2O <=> D-Fructose 6-phosphate + Orthophosphate (R00762, EC 3.1.3.11). Catalysed by fructose-1,6-bisphosphatase II: glpX (RY075_22660); fructose-1,6-bisphosphatase I: fbp (RY075_02975).
- alpha-D-Glucose 6-phosphate <=> beta-D-Fructose 6-phosphate (R02740, EC 5.3.1.9). Catalysed by glucose-6-phosphate isomerase: pgi.
- D-Gluconic acid => 6-Phospho-D-gluconate. ATP + D-Gluconic acid <=> ADP + 6-Phospho-D-gluconate (R01737, EC 2.7.1.12). Catalysed by gluconokinase: gntK (RY075_21635).
- D-Gluconic acid <=> 2-Keto-D-gluconic acid. D-Gluconic acid + NADP+ <=> 2-Keto-D-gluconic acid + NADPH + H+ (R01739, EC 1.1.1.215). Catalysed by glyoxylate/hydroxypyruvate/2-ketogluconate reductase: ghrB (RY075_01170).
- D-Ribose <=> D-Ribose 5-phosphate. ATP + D-Ribose <=> ADP + D-Ribose 5-phosphate (R01051, EC 2.7.1.15). Catalysed by ribokinase: rbsK (RY075_23055).
- alpha-D-Ribose 1-phosphate <=> D-Ribose 5-phosphate (R01057, EC 5.4.2.2, 5.4.2.7). Catalysed by phosphoglucomutase: pgm (RY075_06760); phosphopentomutase: deoB (RY075_03800).
- 2-Deoxy-D-ribose 1-phosphate <=> 2-Deoxy-D-ribose 5-phosphate (R02749, EC 5.4.2.7). Catalysed by phosphopentomutase: deoB.
- Deoxyribose <=> 2-Deoxy-D-ribose 5-phosphate. 2-Deoxy-D-ribose 5-phosphate + ADP <=> Deoxyribose + ATP (R02750, EC 2.7.1.15). Catalysed by ribokinase: rbsK.
- D-Ribose 1,5-bisphosphate => 5-Phospho-alpha-D-ribose 1-diphosphate. D-Ribose 1,5-bisphosphate + ATP <=> 5-Phospho-alpha-D-ribose 1-diphosphate + ADP (R06836, EC 2.7.4.23). Catalysed by ribose 1,5-bisphosphokinase: phnN (RY075_01835).

Modules complete in this genome:
- PRPP biosynthesis, ribose-5P => PRPP (M00005)
- Pentose phosphate pathway, non-oxidative phase, fructose-6P => ribose-5P (M00007)
- Entner-Doudoroff pathway, glucose-6P => glyceraldehyde-3P + pyruvate (M00008)
